# C5-Branched dibasic acid metabolism - Corynebacterium pseudotuberculosis 267
KEGG pathway cor00660
Organism: Corynebacterium pseudotuberculosis 267 (Prokaryotes > Bacteria > Actinomycetota > Corynebacterium)
Projected from a reference pathway through KEGG orthologs, so not all of it need apply to this organism.
Class: Metabolism > Carbohydrate metabolism

[Isoleucine biosynthesis, pyruvate => 2-oxobutanoate (module M00535, partly present)]
1) Pyruvate => (R)-2-Methylmalate. Reaction R07399. No gene is listed for this step.
2) (R)-2-Methylmalate <=> 2-Methylmaleate. (R)-2-Methylmalate <=> 2-Methylmaleate + H2O (R03896, EC 4.2.1.35). Catalysed by 3-isopropylmalate/(R)-2-methylmalate dehydratase large subunit: leuC (Cp267_0948); 3-isopropylmalate/(R)-2-methylmalate dehydratase small subunit: leuD (Cp267_0949).
3) 2-Methylmaleate <=> D-erythro-3-Methylmalate. 2-Methylmaleate + H2O <=> D-erythro-3-Methylmalate (R03898, EC 4.2.1.35). Catalysed by 3-isopropylmalate/(R)-2-methylmalate dehydratase large subunit: leuC; 3-isopropylmalate/(R)-2-methylmalate dehydratase small subunit: leuD.
4) D-erythro-3-Methylmalate <=> 2-Oxobutanoate. 2-Oxobutanoate + CO2 + NADH + H+ <=> D-erythro-3-Methylmalate + NAD+ (R00994, EC 1.1.1.85). Catalysed by 3-isopropylmalate dehydrogenase: leuB (Cp267_0933).

[Further reactions]
Pyruvate => (S)-2-Acetolactate. (S)-2-Acetolactate + CO2 <=> 2 Pyruvate (R00226, EC 2.2.1.6). Catalysed by acetolactate synthase I/III small subunit: ilvH (Cp267_0927).
(S)-2-Acetolactate => (R)-Acetoin. (S)-2-Acetolactate <=> (R)-Acetoin + CO2 (R02948, EC 4.1.1.5). Catalysed by acetolactate decarboxylase: alsD (Cp267_0821).
Itaconyl-CoA <=> Itaconate. Succinyl-CoA + Itaconate <=> Succinate + Itaconyl-CoA (R02407, EC 2.8.3.-). Catalysed by itaconate CoA-transferase: Cp267_1214.
(3S)-Citramalyl-CoA <=> Pyruvate. (3S)-Citramalyl-CoA <=> Acetyl-CoA + Pyruvate (R00237, EC 4.1.3.25). Catalysed by (S)-citramalyl-CoA lyase: Cp267_1211.
(3S)-Citramalyl-CoA <=> Itaconyl-CoA. (3S)-Citramalyl-CoA <=> Itaconyl-CoA + H2O (R02491, EC 4.2.1.56). Catalysed by itaconyl-CoA hydratase: Cp267_1212.
(S)-2-Methylmalate <=> (3S)-Citramalyl-CoA. Succinyl-CoA + (S)-2-Methylmalate <=> Succinate + (3S)-Citramalyl-CoA (R03154, EC 2.8.3.22). Catalysed by itaconate CoA-transferase: Cp267_1214.
